380_genome (pavan-kumar-s/community_modelling): heterolactic fermentation
Organism: an organism or community that the file does not name
51 reactions and 21 genes.

1. ATP:D-glucose 6-phosphotransferase, EC 2.7.1.1, 2.7.1.2
   D-Glucose + ATP → H+ + ADP + D-glucose-6-phosphate  (cytosol)
   Genes: NODE_3_403788_404696

2. D-glucose-6-phosphate aldose-ketose-isomerase, EC 5.3.1.9
   D-glucose-6-phosphate ⇌ D-fructose-6-phosphate  (cytosol)
   Genes: NODE_2_126438_125131

3. beta-D-Glucose 6-phosphate ketol-isomerase, EC 5.3.1.9
   beta-D-Glucose 6-phosphate ⇌ D-fructose-6-phosphate  (cytosol)
   Genes: NODE_2_126438_125131

4. D-glucose-6-phosphate:NADP+ 1-oxidoreductase, EC 1.1.1.49
   NADP + D-glucose-6-phosphate ⇌ H+ + NADPH + 6-phospho-D-glucono-1-5-lactone  (cytosol)
   Genes: NODE_4_281483_282865

5. beta-D-Glucose-6-phosphate:NADP+ 1-oxoreductase, EC 1.1.1.49
   NADP + beta-D-Glucose 6-phosphate ⇌ H+ + NADPH + 6-phospho-D-glucono-1-5-lactone  (cytosol)
   Genes: NODE_4_281483_282865

6. D-glucose-6-phosphate:NADP+ 1-oxidoreductase, EC 1.1.1.49
   NADP + 6-O-phosphonato-alpha-D-glucopyranose ⇌ H+ + NADPH + 6-phospho-D-glucono-1-5-lactone  (cytosol)
   Genes: NODE_4_281483_282865

7. alpha-D-Glucose 6-phosphate ketol-isomerase, EC 5.3.1.9
   D-glucose-6-phosphate ⇌ beta-D-Glucose 6-phosphate  (cytosol)
   Genes: NODE_2_126438_125131

8. 2-phospho-D-glycerate hydro-lyase (phosphoenolpyruvate-forming), EC 4.2.1.11
   2-Phospho-D-glycerate ⇌ H2O + Phosphoenolpyruvate  (cytosol)
   Genes: NODE_1_18609_17359 or NODE_3_80142_78928

9. ATP:pyruvate 2-O-phosphotransferase, EC 2.7.1.40
   H+ + ADP + Phosphoenolpyruvate → Pyruvate + ATP  (cytosol)
   Genes: NODE_6_69991_71403 or NODE_7_87592_89058

10. (S)-Lactate:NAD+ oxidoreductase, EC 1.1.1.27
   NAD + L-Lactate ⇌ H+ + Pyruvate + NADH  (cytosol)
   Genes: NODE_7_263780_264658

11. (R)-Lactate:NAD+ oxidoreductase, EC 1.1.1.28
   NAD + D-Lactate ⇌ H+ + Pyruvate + NADH  (cytosol)
   Genes: NODE_16_26969_25992

12. GTP:pyruvate 2-O-phosphotransferase, EC 2.7.1.40
   H+ + Phosphoenolpyruvate + GDP → Pyruvate + GTP  (cytosol)
   Genes: NODE_6_69991_71403 or NODE_7_87592_89058

13. CTP:pyruvate 2-O-phosphotransferase, EC 2.7.1.40
   H+ + Phosphoenolpyruvate + CDP → Pyruvate + CTP  (cytosol)
   Genes: NODE_6_69991_71403 or NODE_7_87592_89058

14. UTP:pyruvate 2-O-phosphotransferase, EC 2.7.1.40
   H+ + UDP + Phosphoenolpyruvate → Pyruvate + UTP  (cytosol)
   Genes: NODE_6_69991_71403 or NODE_7_87592_89058

15. ITP:pyruvate 2-O-phosphotransferase, EC 2.7.1.40
   H+ + Phosphoenolpyruvate + IDP → Pyruvate + ITP  (cytosol)
   Genes: NODE_6_69991_71403 or NODE_7_87592_89058

16. dATP:pyruvate 2-O-phosphotransferase, EC 2.7.1.40
   H+ + Phosphoenolpyruvate + dADP → Pyruvate + dATP  (cytosol)
   Genes: NODE_6_69991_71403 or NODE_7_87592_89058

17. dGTP:pyruvate 2-O-phosphotransferase, EC 2.7.1.40
   H+ + Phosphoenolpyruvate + dGDP → Pyruvate + dGTP  (cytosol)
   Genes: NODE_6_69991_71403 or NODE_7_87592_89058

18. NTP:pyruvate O2-phosphotransferase, EC 2.7.1.40
   H+ + Phosphoenolpyruvate + NDP → Pyruvate + NTP  (cytosol)
   Genes: NODE_6_69991_71403 or NODE_7_87592_89058

19. Ethanol:NAD+ oxidoreductase, EC 1.1.1.1
   NAD + Ethanol ⇌ H+ + NADH + Acetaldehyde  (cytosol)
   Genes: NODE_16_11568_10426 or NODE_3_194775_195821 or NODE_5_193755_192700 or NODE_6_270223_272793

20. acetaldehyde:NAD+ oxidoreductase (CoA-acetylating), EC 1.2.1.10
   NAD + CoA + Acetaldehyde ⇌ H+ + NADH + Acetyl-CoA  (cytosol)
   Genes: NODE_12_46181_47563

21. acetyl-CoA:phosphate acetyltransferase, EC 2.3.1.8
   Phosphate + Acetyl-CoA ⇌ CoA + Acetylphosphate  (cytosol)
   Genes: NODE_7_119518_120504

22. ATP:D-fructose 6-phosphotransferase, EC 2.7.1.4
   ATP + D-Fructose → H+ + ADP + D-fructose-6-phosphate  (cytosol)

23. Glycerol:NAD+ oxidoreductase, EC 1.1.1.21, 1.1.1.139
   NAD + Glycerol ⇌ H+ + NADH + D-Glyceraldehyde  (cytosol)
   Genes: NODE_16_11568_10426 or NODE_21_24611_25450 or NODE_3_194775_195821 or NODE_5_193755_192700 or NODE_6_270223_272793

24. D-Glyceraldehyde-3-phosphate:NAD+ oxidoreductase(phosphorylating), EC 1.2.1.12
   Phosphate + NAD + Glyceraldehyde3-phosphate ⇌ H+ + NADH + 1,3-Bisphospho-D-glycerate  (cytosol)
   Genes: NODE_7_74362_75369

25. ATP:3-phospho-D-glycerate 1-phosphotransferase, EC 2.7.2.3
   ATP + 3-Phosphoglycerate ⇌ ADP + 1,3-Bisphospho-D-glycerate  (cytosol)
   Genes: NODE_7_75543_76730

26. butanal:NAD+ oxidoreductase (CoA-acylating), EC 1.2.1.57
   NAD + CoA + Butanal ⇌ H+ + NADH + Butyryl-CoA  (cytosol)
   Genes: NODE_12_46181_47563 or NODE_6_270223_272793

27. 2,3-bisphospho-D-glycerate 2-phosphohydrolase, EC 5.4.2.11, 3.1.3.13
   H2O + DPG → Phosphate + 2 H+ + 3-Phosphoglycerate  (cytosol)

28. 2-Phospho-D-glycerate 2,3-phosphomutase, EC 5.4.2.12
   2-Phospho-D-glycerate ⇌ 3-Phosphoglycerate  (cytosol)
   Genes: NODE_7_78598_80127

29. D-Ribulose-5-phosphate 3-epimerase, EC 5.1.3.1
   D-Ribulose5-phosphate ⇌ D-Xylulose5-phosphate  (cytosol)
   Genes: NODE_8_3962_4561 or NODE_8_199843_199205

30. ATP:beta-D-glucose 6-phosphotransferase, EC 2.7.1.1, 2.7.1.2
   beta-D-Glucose + ATP → H+ + ADP + beta-D-Glucose 6-phosphate  (cytosol)
   Genes: NODE_3_403788_404696

31. Retinol:NAD+ oxidoreductase, EC 1.1.1.1
   NAD + Retinol ⇌ H+ + NADH + Retinal  (cytosol)
   Genes: NODE_16_11568_10426 or NODE_3_194775_195821 or NODE_5_193755_192700 or NODE_6_270223_272793

32. Propane-1,3-diol:NAD+ 1-oxidoreductase, EC 1.1.1.1
   H+ + NADH + Propanal ⇌ NAD + Optal  (cytosol)
   Genes: NODE_16_11568_10426 or NODE_3_194775_195821 or NODE_5_193755_192700 or NODE_6_270223_272793

33. Phenylethylalcohol:NAD+ oxidoreductase, EC 1.1.1.1
   NAD + 2-phenylethanol ⇌ H+ + NADH + alpha-Tolualdehyde  (cytosol)
   Genes: NODE_16_11568_10426 or NODE_3_194775_195821 or NODE_5_193755_192700 or NODE_6_270223_272793

34. 3-Mercaptolactate:NAD+ oxidoreductase, EC 1.1.1.27
   NAD + 3-Mercaptolactate ⇌ H+ + NADH + Mercaptopyruvate  (cytosol)
   Genes: NODE_7_263780_264658

35. 3-Phospho-D-erythronate hydro-lyase, EC 4.2.1.11
   3-Phospho-D-erythronate ⇌ H2O + Phosphoenol-4-deoxy-3-tetrulosonate  (cytosol)
   Genes: NODE_1_18609_17359 or NODE_3_80142_78928

36. 4-Hydroxyphenylethanol:NAD+ oxidoreductase, EC 1.1.1.1
   NAD + Tyrosol ⇌ H+ + NADH + 4-Hydroxyphenylacetaldehyde  (cytosol)
   Genes: NODE_16_11568_10426 or NODE_3_194775_195821 or NODE_5_193755_192700 or NODE_6_270223_272793

37. rxn03282, EC 1.1.1.1
   NAD + 5beta-Cholestane-3alpha,7alpha,26-triol ⇌ H+ + NADH + 3alpha,7alpha-Dihydroxy-5beta-cholestan-26-al  (cytosol)
   Genes: NODE_16_11568_10426 or NODE_3_194775_195821 or NODE_5_193755_192700 or NODE_6_270223_272793

38. 3,4-Dihydroxyphenylethyleneglycol:NAD+ oxidoreductase, EC 1.1.1.1
   NAD + 3,4-Dihydroxyphenylethyleneglycol ⇌ H+ + NADH + 3,4-Dihydroxymandelaldehyde  (cytosol)
   Genes: NODE_16_11568_10426 or NODE_3_194775_195821 or NODE_5_193755_192700 or NODE_6_270223_272793

39. 3-Methylbutanol:NAD(P) oxidoreductase, EC 1.1.1.1
   NAD + Isoamyl alcohol ⇌ H+ + NADH + 3-Methylbutanal  (cytosol)
   Genes: NODE_16_11568_10426 or NODE_3_194775_195821 or NODE_5_193755_192700 or NODE_6_270223_272793

40. 1-hydroxymethylnaphthalene:NAD+ oxidoreductase, EC 1.1.1.1
   NAD + 1-Naphthalenemethanol ⇌ H+ + NADH + 1-Naphthaldehyde  (cytosol)
   Genes: NODE_16_11568_10426 or NODE_3_194775_195821 or NODE_5_193755_192700 or NODE_6_270223_272793

41. (2-naphthyl)methanol:NAD+ oxidoreductase, EC 1.1.1.1
   NAD + (2-Naphthyl)methanol ⇌ H+ + NADH + 2-Naphthaldehyde  (cytosol)
   Genes: NODE_16_11568_10426 or NODE_3_194775_195821 or NODE_5_193755_192700 or NODE_6_270223_272793

42. Trichloroethanol:NAD+ oxidoreductase, EC 1.1.1.1
   H+ + NADH + Chloral hydrate → H2O + NAD + Trichloroethanol  (cytosol)
   Genes: NODE_16_11568_10426 or NODE_3_194775_195821 or NODE_5_193755_192700 or NODE_6_270223_272793

43. alcophosphamide:NAD+ oxidoreductase, EC 1.1.1.1
   H+ + NADH + Aldophosphamide ⇌ NAD + Alcophosphamide  (cytosol)
   Genes: NODE_16_11568_10426 or NODE_3_194775_195821 or NODE_5_193755_192700 or NODE_6_270223_272793

44. 2-phenyl-1,3-propanediol monocarbamate:NAD+ oxidoreductase, EC 1.1.1.1
   NAD + 2-Phenyl-1,3-propanediol monocarbamate ⇌ H+ + NADH + 3-Carbamoyl-2-phenylpropionaldehyde  (cytosol)
   Genes: NODE_16_11568_10426 or NODE_3_194775_195821 or NODE_5_193755_192700 or NODE_6_270223_272793

45. 4-hydroxy-5-phenyltetrahydro-1,3-oxazin-2-one:NAD+ oxidoreductase, EC 1.1.1.1
   NAD + 4-Hydroxy-5-phenyltetrahydro-1,3-oxazin-2-one ⇌ H+ + NADH + 5-Phenyl-1,3-oxazinane-2,4-dione  (cytosol)
   Genes: NODE_16_11568_10426 or NODE_3_194775_195821 or NODE_5_193755_192700 or NODE_6_270223_272793

46. trans-3-Chloro-2-propene-1-ol:NAD+ oxidoreductase, EC 1.1.1.1
   NAD + trans-3-Chloro-2-propene-1-ol ⇌ H+ + NADH + 3-Chloroallyl aldehyde  (cytosol)
   Genes: NODE_16_11568_10426 or NODE_3_194775_195821 or NODE_5_193755_192700 or NODE_6_270223_272793

47. cis-3-Chloro-2-propene-1-ol:NAD+ oxidoreductase, EC 1.1.1.1
   NAD + cis-3-Chloro-2-propene-1-ol ⇌ H+ + NADH + cis-3-Chloroallyl aldehyde  (cytosol)
   Genes: NODE_16_11568_10426 or NODE_3_194775_195821 or NODE_5_193755_192700 or NODE_6_270223_272793

48. ATP:D-fructose 6-phosphotransferase, EC 2.7.1.4
   ATP + D-Fructose → H+ + ADP + 6-O-phosphonato-beta-D-fructofuranose  (cytosol)

49. alpha-D-Glucose 6-phosphate ketol-isomerase, EC 5.3.1.9
   6-O-phosphonato-alpha-D-glucopyranose ⇌ 6-O-phosphonato-beta-D-fructofuranose  (cytosol)
   Genes: NODE_2_126438_125131

50. ATP:alpha-D-glucose 6-phosphotransferase, EC 2.7.1.1, 2.7.1.2
   ATP + ALPHA-D-GLUCOSE → H+ + ADP + 6-O-phosphonato-alpha-D-glucopyranose  (cytosol)
   Genes: NODE_3_403788_404696

51. ATP:D-fructose 6-phosphotransferase, EC 2.7.1.4
   ATP + FRUCTOSE → H+ + ADP + 6-O-phosphonato-beta-D-fructofuranose  (cytosol)

Genes: NODE_6_69991_71403, NODE_7_87592_89058, NODE_12_46181_47563, NODE_7_119518_120504, NODE_3_403788_404696, NODE_1_18609_17359, NODE_3_80142_78928, NODE_7_263780_264658, NODE_16_26969_25992, NODE_16_11568_10426, NODE_3_194775_195821, NODE_5_193755_192700, NODE_6_270223_272793, NODE_2_126438_125131, NODE_4_281483_282865, NODE_21_24611_25450, NODE_7_74362_75369, NODE_7_75543_76730, NODE_7_78598_80127, NODE_8_3962_4561, NODE_8_199843_199205